One subsystem of Anaerotruncus_SEED_model (itsamit/BovineGut), a genome-scale metabolic model of an organism or community that the file does not name: 8 reactions and 4 genes.
The model file names no subsystems; reactions are grouped by the subsystem or pathway that their identifiers have in BiGG, VMH, KEGG or MetaCyc, so a group may be only a fragment of its pathway.

reaction | equation | compartment | EC | gene rule | PMID
meso-2,6-diaminoheptanedioate:NADP+ oxidoreductase (deaminating) | H2O + NADP + meso-2,6-Diaminopimelate ⇌ NADPH + NH3 + H+ + L-2-Amino-6-oxopimelate | cytosol_0 | 1.4.1.16 | fig|6666666.1104744.peg.1416 | -
rxn03012 | L-2-Amino-6-oxopimelate ⇌ H2O + H+ + tetrahydrodipicolinate | cytosol_0 | 3.5.99.- | unknown gene | -
2,3,4,5-tetrahydrodipicolinate:NAD+ 4-oxidoreductase | H2O + NAD + tetrahydrodipicolinate ⇌ (2S,4S)-4-Hydroxy-2,3,4,5-tetrahydrodipicolinate + NADH + H+ | cytosol_0 | 1.17.1.8 | - | -
L-aspartate-4-semialdehyde hydro-lyase [adding pyruvate and cyclizing; (2S,4S)-4-hydroxy-2,3,4,5-tetrahydrodipicolinate-forming] | Pyruvate + L-Aspartate4-semialdehyde ⇌ H2O + H+ + (2S,4S)-4-Hydroxy-2,3,4,5-tetrahydrodipicolinate | cytosol_0 | 4.3.3.7 | - | -
meso 2 6 diaminoheptanedioate carboxy lyase L lysine forming | H+ + meso-2,6-Diaminopimelate → CO2 + L-Lysine | cytosol_0 | 4.1.1.20 | fig|6666666.1104744.peg.1133 or fig|6666666.1104744.peg.4278 | -
LL-2,6-diaminoheptanedioate:2-oxoglutarate aminotransferase | 2-Oxoglutarate + LL-2,6-Diaminopimelate → H2O + L-Glutamate + H+ + tetrahydrodipicolinate | cytosol_0 | 2.6.1.83 | fig|6666666.1104744.peg.1626 | -
UDP N acetylmuramoyl L alanyl D glutamate L meso 2 6 diaminoheptanedioate gamma ligase ADP forming | ATP + UDP-N-acetylmuramoyl-L-alanyl-D-glutamate + meso-2,6-Diaminopimelate → ADP + UDP-N-acetylmuramoyl-L-alanyl-D-gamma-glutamyl-meso-2-6-diaminopimelate + H+ + Phosphate | cytosol_0 | 6.3.2.13 | unknown gene | -
UDP N acetylmuramoyl L alanyl D glutamyl meso 2 6 diaminoheptanedioate D alanyl D alanine ligaseADP forming | ATP + UDP-N-acetylmuramoyl-L-alanyl-D-gamma-glutamyl-meso-2-6-diaminopimelate + Ala-Ala → ADP + UDP-N-acetylmuramoyl-L-alanyl-D-glutamyl-6-carboxy-L-lysyl-D-alanyl- D-alanine + H+ + Phosphate | cytosol_0 | 6.3.2.10, 6.3.2.15 | unknown gene | -

Genes: fig|6666666.1104744.peg.1416, fig|6666666.1104744.peg.1133, fig|6666666.1104744.peg.4278, fig|6666666.1104744.peg.1626

Subsystem: Lysine biosynthesis